Pathway: Lipoic acid metabolism - Paenibacillus sp. S25
KEGG pathway pasb00785
Organism: Paenibacillus sp. S25 (Prokaryotes > Bacteria > Bacilli > Paenibacillus)
The steps and any description are KEGG's general ones. This genome's genes are matched to them by orthology.
Only part of this genome's gene assignments is listed here.
Class: Metabolism > Metabolism of cofactors and vitamins

[Reactions]
- Pyruvate + Thiamin diphosphate => 2-(alpha-Hydroxyethyl)thiamine diphosphate. Pyruvate + Thiamin diphosphate <=> 2-(alpha-Hydroxyethyl)thiamine diphosphate + CO2 (R00014, EC 1.2.4.1). Catalysed by pyruvate dehydrogenase E1 component subunit beta: pdhB (KAI37_02725).
- 2-(alpha-Hydroxyethyl)thiamine diphosphate + Enzyme N6-(lipoyl)lysine <=> [Dihydrolipoyllysine-residue acetyltransferase] S-acetyldihydrolipoyllysine + Thiamin diphosphate (R03270, EC 1.2.4.1). Catalysed by pyruvate dehydrogenase E1 component subunit beta: pdhB.
- [Protein]-S8-aminomethyldihydrolipoyllysine + Tetrahydrofolate <=> Dihydrolipoylprotein + 5,10-Methylenetetrahydrofolate + Ammonia (R04125, EC 2.1.2.10). Catalysed by glycine cleavage system T protein (aminomethyltransferase): gcvT (KAI37_03920).
- Links Thiamin diphosphate + 3-Methyl-2-oxobutanoic acid and 2-Methyl-1-hydroxypropyl-ThPP. 3-Methyl-2-oxobutanoic acid + Thiamin diphosphate <=> 2-Methyl-1-hydroxypropyl-ThPP + CO2 (R07599, EC 1.2.4.4). Catalysed by 2-oxoisovalerate dehydrogenase E1 component subunit alpha: bfmBAA (KAI37_03194).
- Links 2-Methyl-1-hydroxypropyl-ThPP + Enzyme N6-(lipoyl)lysine and Thiamin diphosphate + [Dihydrolipoyllysine-residue (2-methylpropanoyl)transferase] S-(2-methylpropanoyl)dihydrolipoyllysine. 2-Methyl-1-hydroxypropyl-ThPP + Enzyme N6-(lipoyl)lysine <=> [Dihydrolipoyllysine-residue (2-methylpropanoyl)transferase] S-(2-methylpropanoyl)dihydrolipoyllysine + Thiamin diphosphate (R07600, EC 1.2.4.4). Catalysed by 2-oxoisovalerate dehydrogenase E1 component subunit alpha: bfmBAA.
- Links Thiamin diphosphate + 4-Methyl-2-oxopentanoate and 3-Methyl-1-hydroxybutyl-ThPP. 4-Methyl-2-oxopentanoate + Thiamin diphosphate <=> 3-Methyl-1-hydroxybutyl-ThPP + CO2 (R07601, EC 1.2.4.4). Catalysed by 2-oxoisovalerate dehydrogenase E1 component subunit alpha: bfmBAA.
- Links 3-Methyl-1-hydroxybutyl-ThPP + Enzyme N6-(lipoyl)lysine and Thiamin diphosphate + [Dihydrolipoyllysine-residue (2-methylpropanoyl)transferase] S-(3-methylbutanoyl)dihydrolipoyllysine. 3-Methyl-1-hydroxybutyl-ThPP + Enzyme N6-(lipoyl)lysine <=> [Dihydrolipoyllysine-residue (2-methylpropanoyl)transferase] S-(3-methylbutanoyl)dihydrolipoyllysine + Thiamin diphosphate (R07602, EC 1.2.4.4). Catalysed by 2-oxoisovalerate dehydrogenase E1 component subunit alpha: bfmBAA.
- Links Thiamin diphosphate + (S)-3-Methyl-2-oxopentanoic acid and 2-Methyl-1-hydroxybutyl-ThPP. (S)-3-Methyl-2-oxopentanoic acid + Thiamin diphosphate <=> 2-Methyl-1-hydroxybutyl-ThPP + CO2 (R07603, EC 1.2.4.4). Catalysed by 2-oxoisovalerate dehydrogenase E1 component subunit alpha: bfmBAA.
- Links 2-Methyl-1-hydroxybutyl-ThPP + Enzyme N6-(lipoyl)lysine and Thiamin diphosphate + [Dihydrolipoyllysine-residue (2-methylpropanoyl)transferase] S-(2-methylbutanoyl)dihydrolipoyllysine. 2-Methyl-1-hydroxybutyl-ThPP + Enzyme N6-(lipoyl)lysine <=> [Dihydrolipoyllysine-residue (2-methylpropanoyl)transferase] S-(2-methylbutanoyl)dihydrolipoyllysine + Thiamin diphosphate (R07604, EC 1.2.4.4). Catalysed by 2-oxoisovalerate dehydrogenase E1 component subunit alpha: bfmBAA.
